One subsystem of EMBL GEMs Cutibacterium granulosum DSM 20700, a genome-scale metabolic model of Cutibacterium granulosum DSM 20700: 11 reactions and 9 genes.
The model file names no subsystems; reactions are grouped by the subsystem or pathway that their identifiers have in BiGG, VMH, KEGG or MetaCyc, so a group may be only a fragment of its pathway.

1. Folate reductase, EC 1.5.1.3
   NADPH + Folate → 7,8-Dihydrofolate + NADP+  (cytosol)
   Genes: WP_021104420.1

2. Glycolaldehyde dehydrogenase, EC 1.2.1.21
   Glycolaldehyde + H2O + NAD+ → Glycolate + 2 H+ + NADH  (cytosol)

3. 2-amino-4-hydroxy-6-hydroxymethyldihydropteridine diphosphokinase
   ATP + 2 Amino 4 hydroxy 6 hydroxymethyl 7 8 dihydropteridine → AMP + H+ + 2 Amino 4 hydroxy 6 hydroxymethyl 7 8 dihydropteridine diphosphate  (cytosol)
   Genes: WP_021104055.1

4. Dihydropteroate synthase, EC 2.5.1.15
   4-Aminobenzoate + 2 Amino 4 hydroxy 6 hydroxymethyl 7 8 dihydropteridine diphosphate → Dihydropteroate + Diphosphate  (cytosol)
   Genes: WP_021104052.1 or WP_021104055.1

5. Aminomethyltransferase, EC 2.1.2.10
   5-Formyltetrahydrofolate + H+ → H2O + 5,10-Methenyltetrahydrofolate  (cytosol)
   Genes: WP_021104300.1 or WP_021104817.1

6. Methenyltetrahydrofolate cyclohydrolase, EC 3.5.4.9
   H2O + 5,10-Methenyltetrahydrofolate ⇌ 10-Formyltetrahydrofolate + H+  (cytosol)
   Genes: WP_036977448.1

7. Formyltetrahydrofolate deformylase, EC 3.5.1.10
   10-Formyltetrahydrofolate + H2O → Formate + H+ + 5,6,7,8-Tetrahydrofolate  (cytosol)
   Genes: WP_021104734.1

8. Formate-tetrahydrofolate ligase, EC 6.3.4.3
   ATP + Formate + 5,6,7,8-Tetrahydrofolate → 10-Formyltetrahydrofolate + ADP + Phosphate  (cytosol)
   Genes: WP_036977448.1

9. Glycine Cleavage System, EC 2.1.2.10
   Glycine + NAD+ + 5,6,7,8-Tetrahydrofolate → CO2 + 5,10-Methylenetetrahydrofolate + NADH + Ammonium  (cytosol)
   Genes: gcvH

10. Tetrahydrofolate aminomethyltransferase, EC 2.1.2.10
   H2O + 5,10-Methenyltetrahydrofolate → 5-Formyltetrahydrofolate + H+  (cytosol)
   Genes: TPCG7_RS01395

11. 5 formethyltetrahydrofolate cyclo ligase, EC 6.3.3.2
   5-Formyltetrahydrofolate + ATP → ADP + 5,10-Methenyltetrahydrofolate + Phosphate  (cytosol)
   Genes: WP_021104817.1

Subsystem: Folate Metabolism